Glutamate metabolism in Enterococcus faecalis UAA1014
Subsystem of AGORA2 Enterococcus faecalis UAA1014, a genome-scale metabolic model of Enterococcus faecalis UAA1014, version 2.01. It holds 7 reactions and 8 genes.

1. glutamate racemase, EC 5.1.1.3
   D-Glutamate ⇌ L-glutamate  (cytosol)
   Genes: 1158546.3.1139.peg
   MetaNetX MNXR31606

2. L-Alanine Transaminase, EC 2.6.1.2
   2-Oxoglutarate + L-alanine ⇌ L-glutamate + Pyruvate  (cytosol)
   Genes: 1158546.3.1326.peg
   Rhea 19456; KEGG R00258; MetaNetX MNXR95698

3. Glutamine Synthetase, EC 6.3.1.2
   ATP + L-glutamate + Ammonium → ADP + L-glutamine + H+ + phosphate  (cytosol)
   Genes: 1158546.3.1939_18.peg
   Rhea 16172; KEGG R00253; MetaNetX MNXR100024

4. L-Glutamate:NADP+ oxidoreductase (transaminating), EC 1.4.1.13
   2 L-glutamate + NADP+ ⇌ 2-Oxoglutarate + L-glutamine + H+ + NADPH  (cytosol)
   Genes: unknown gene and (U9O_RS14305 or U9O_RS14205)
   MetaNetX MNXR31609

5. glutamate dehydrogenase (NADP), EC 1.4.1.4
   L-glutamate + H2O + NADP+ ⇌ 2-Oxoglutarate + H+ + NADPH + Ammonium  (cytosol)
   Genes: 1158546.3.1431_8.peg
   MetaNetX MNXR82980

6. glutamate synthase (NADH2), EC 1.4.1.13
   2-Oxoglutarate + L-glutamine + H+ + NADH → 2 L-glutamate + NAD+  (cytosol)
   Genes: 1158546.3.2181_2.peg or 1158546.3.2202_2.peg
   MetaNetX MNXR31608

7. 1-pyrroline-5-carboxylate dehydrogenase, EC 1.5.1.12
   1-Pyrroline-5-carboxylate + 2 H2O + NAD+ → L-glutamate + H+ + NADH  (cytosol)
   MetaNetX MNXR69619

Genes: 1158546.3.1326.peg, 1158546.3.1939_18.peg, 1158546.3.1431_8.peg, U9O_RS14305, U9O_RS14205, 1158546.3.1139.peg, 1158546.3.2181_2.peg, 1158546.3.2202_2.peg